One subsystem of NP_bin_60_pep (JianfengLiu1/Biohydrogen_GEMs_iMeta), a genome-scale metabolic model of an organism or community that the file does not name: 66 reactions and 33 genes.
The model file names no subsystems; reactions are grouped by the subsystem or pathway that their identifiers have in BiGG, VMH, KEGG or MetaCyc, so a group may be only a fragment of its pathway.

- 5-Methylthio-D-ribose [extracellular space] + H+ [extracellular space] → 5-Methylthio-D-ribose [cytosol] + H+ [cytosol]. 5 Methylthio D ribose transport inout via proton symport, no gene assigned.
- N-Acetyl-D-mannosamine [extracellular space] + H+ [extracellular space] → N-Acetyl-D-mannosamine [cytosol] + H+ [cytosol]. N acetyl D mannosamine proton symport, no gene assigned.
- R Acetoin [extracellular space] + ATP [cytosol] + H2O [cytosol] → R Acetoin [cytosol] + ADP [cytosol] + H+ [cytosol] + Phosphate [cytosol]. Acetoin transport via ABC system, encoded by NP_bin_60_GM001830.
- Adenosine [extracellular space] + H+ [extracellular space] → Adenosine [cytosol] + H+ [cytosol]. Adenosine transport in via proton symport, encoded by NP_bin_60_GM000138.
- Ala-Gln [extracellular space] + ATP [cytosol] + H2O [cytosol] → ADP [cytosol] + Ala-Gln [cytosol] + H+ [cytosol] + Phosphate [cytosol]. Dipeptide transport via ABC system ala-gln, encoded by NP_bin_60_GM001470.
- L-alanylglycine [extracellular space] + ATP [cytosol] + H2O [cytosol] → ADP [cytosol] + L-alanylglycine [cytosol] + H+ [cytosol] + Phosphate [cytosol]. Dipeptide transport via ABC system ala-gly, encoded by NP_bin_60_GM001470.
- Ala-His [extracellular space] + ATP [cytosol] + H2O [cytosol] → ADP [cytosol] + Ala-His [cytosol] + H+ [cytosol] + Phosphate [cytosol]. Dipeptide transport via ABC system ala-his, encoded by NP_bin_60_GM001470.
- Ala-Leu [extracellular space] + ATP [cytosol] + H2O [cytosol] → ADP [cytosol] + Ala-Leu [cytosol] + H+ [cytosol] + Phosphate [cytosol]. Dipeptide transport via ABC system ala-leu, encoded by NP_bin_60_GM001470.
- Ala-L-Thr-L [extracellular space] + ATP [cytosol] + H2O [cytosol] → ADP [cytosol] + Ala-L-Thr-L [cytosol] + H+ [cytosol] + Phosphate [cytosol]. Dipeptide transport via ABC system ala-thr, encoded by NP_bin_60_GM001470.
- L-Aspartate [extracellular space] + H+ [extracellular space] → L-Aspartate [cytosol] + H+ [cytosol]. L aspartate reversible transport via proton symport, encoded by NP_bin_60_GM000418.
- 2 Ferrocytochrome c C42H53FeN8O6S2 [cytosol] + Hydrogen peroxide [periplasm] → 2 Ferricytochrome c C42H52FeN8O6S2 [cytosol] + 2 H2O [periplasm]. Cytochrome c peroxidase, encoded by NP_bin_60_GM001965.
- ATP [cytosol] + Choline [extracellular space] + H2O [cytosol] → ADP [cytosol] + Choline [cytosol] + H+ [cytosol] + Phosphate [cytosol]. Choline transport via ABC system, encoded by NP_bin_60_GM000458.
- Cytosine [extracellular space] + H+ [extracellular space] → Cytosine [cytosol] + H+ [cytosol]. Cytosine transport in via proton symport, no gene assigned.
- Cytidine [extracellular space] + H+ [extracellular space] → Cytidine [cytosol] + H+ [cytosol]. Cytidine transport in via proton symport, encoded by NP_bin_60_GM000138.
- Chloride [extracellular space] ⇌ Chloride [cytosol]. Major Facilitator(MFS) TCDB:2.A.1.14.6, encoded by NP_bin_60_GM000603.
- Dodecanoate (n-C12:0) [periplasm] + H+ [periplasm] → Dodecanoate (n-C12:0) [cytosol] + H+ [cytosol]. Dodecanoate transport via proton symport, no gene assigned.
- Ala L asp L [extracellular space] + ATP [cytosol] + H2O [cytosol] → ADP [cytosol] + Ala L asp L [cytosol] + H+ [cytosol] + Phosphate [cytosol]. Dipeptide transport via ABC system  ala asp, encoded by NP_bin_60_GM001470.
- ATP [cytosol] + Gly glu L [extracellular space] + H2O [cytosol] → ADP [cytosol] + Gly glu L [cytosol] + H+ [cytosol] + Phosphate [cytosol]. Dipeptide transport via ABC system  gly glu, encoded by NP_bin_60_GM001470.
- ATP [cytosol] + H2O [cytosol] + Met L ala L C8H16N2O3S [extracellular space] → ADP [cytosol] + H+ [cytosol] + Met L ala L C8H16N2O3S [cytosol] + Phosphate [cytosol]. Dipeptide transport via ABC system  met ala, encoded by NP_bin_60_GM001470.
- ATP [cytosol] + Gly asp L [extracellular space] + H2O [cytosol] → ADP [cytosol] + Gly asp L [cytosol] + H+ [cytosol] + Phosphate [cytosol]. Dipeptide transport via ABC system  gly asp, encoded by NP_bin_60_GM001470.
- ATP [cytosol] + Gly pro L C7H12N2O3 [extracellular space] + H2O [cytosol] → ADP [cytosol] + Gly pro L C7H12N2O3 [cytosol] + H+ [cytosol] + Phosphate [cytosol]. Dipeptide transport via ABC system  gly pro L, encoded by NP_bin_60_GM001470.
- ATP [cytosol] + Cys Gly [extracellular space] + H2O [cytosol] → ADP [cytosol] + Cys Gly [cytosol] + H+ [cytosol] + Phosphate [cytosol]. Dipeptide transport via ABC system  cgly, encoded by NP_bin_60_GM001470.
- Ala L glu L [extracellular space] + ATP [cytosol] + H2O [cytosol] → ADP [cytosol] + Ala L glu L [cytosol] + H+ [cytosol] + Phosphate [cytosol]. Dipeptide transport via ABC system  ala glu, encoded by NP_bin_60_GM001470.
- ATP [cytosol] + Gly asn L [extracellular space] + H2O [cytosol] → ADP [cytosol] + Gly asn L [cytosol] + H+ [cytosol] + Phosphate [cytosol]. Dipeptide transport via ABC system  gly asn, encoded by NP_bin_60_GM001470.
- ATP [cytosol] + Fe2+ [extracellular space] + H2O [cytosol] → ADP [cytosol] + Fe2+ [cytosol] + H+ [cytosol] + Phosphate [cytosol]. Iron (II) transport via ABC system, encoded by NP_bin_60_GM000995 or NP_bin_60_GM001193.
- ATP [cytosol] + Iron (Fe3+) [extracellular space] + H2O [cytosol] → ADP [cytosol] + Iron (Fe3+) [cytosol] + H+ [cytosol] + Phosphate [cytosol]. Iron (III) transport via ABC system (EC 3.6.3.30), encoded by NP_bin_60_GM001193.
- ATP [cytosol] + 2 Citrate [extracellular space] + Iron (Fe3+) [extracellular space] + H2O [cytosol] → ADP [cytosol] + 2 Citrate [cytosol] + Iron (Fe3+) [cytosol] + H+ [cytosol] + Phosphate [cytosol]. Iron  III  dicitrate transport via ABC system, encoded by NP_bin_60_GM001194.
- D-Galactose [extracellular space] + H+ [extracellular space] → D-Galactose [cytosol] + H+ [cytosol]. D galactose transport in via proton symport, encoded by NP_bin_60_GM001841.
- ATP [cytosol] + Glycine betaine [extracellular space] + H2O [cytosol] → ADP [cytosol] + Glycine betaine [cytosol] + H+ [cytosol] + Phosphate [cytosol]. Glycine betaine transport via ABC system, encoded by NP_bin_60_GM000458.
- ATP [cytosol] + Gly-Cys [extracellular space] + H2O [cytosol] → ADP [cytosol] + Gly-Cys [cytosol] + Phosphate [cytosol]. Gly-Cys ABC transporters, encoded by NP_bin_60_GM001470.
- ATP [cytosol] + Gly-Gln [extracellular space] + H2O [cytosol] → ADP [cytosol] + Gly-Gln [cytosol] + H+ [cytosol] + Phosphate [cytosol]. Dipeptide transport via ABC system gly-gln, encoded by NP_bin_60_GM001470.
- ATP [cytosol] + Glycine-glycine-glutamine tripeptide [extracellular space] + H2O [cytosol] → ADP [cytosol] + Glycine-glycine-glutamine tripeptide [cytosol] + H+ [cytosol] + Phosphate [cytosol]. Tripeptide transport, encoded by NP_bin_60_GM001470.
- ATP [cytosol] + Gly-Leu [extracellular space] + H2O [cytosol] → ADP [cytosol] + Gly-Leu [cytosol] + Phosphate [cytosol]. Gly-Leu ABC transporters, encoded by NP_bin_60_GM001470.
- ATP [cytosol] + Gly-Met [extracellular space] + H2O [cytosol] → ADP [cytosol] + Gly-Met [cytosol] + H+ [cytosol] + Phosphate [cytosol]. Dipeptide transport via ABC system gly-met, encoded by NP_bin_60_GM001470.
- ATP [cytosol] + Gly-Phe [extracellular space] + H2O [cytosol] → ADP [cytosol] + Gly-Phe [cytosol] + Phosphate [cytosol]. Gly-Phe ABC transporters, encoded by NP_bin_60_GM001470.
- ATP [cytosol] + Gly-Tyr [extracellular space] + H2O [cytosol] → ADP [cytosol] + Gly-Tyr [cytosol] + Phosphate [cytosol]. Gly-Try ABC transporters, encoded by NP_bin_60_GM001470.
- Hydrogen sulfide [cytosol] ⇌ Hydrogen sulfide [extracellular space]. H2s transport (diffusion), spontaneous (no gene).
- H+ [extracellular space] + L-Isoleucine [extracellular space] → H+ [cytosol] + L-Isoleucine [cytosol]. L isoleucine reversible transport via proton symport, no gene assigned.
- ATP [cytosol] + H2O [cytosol] + Lactose [extracellular space] → ADP [cytosol] + H+ [cytosol] + Lactose [cytosol] + Phosphate [cytosol]. Lactose transport via ABC system (import), no gene assigned.
- ATP [cytosol] + H2O [cytosol] + Lysine-glutamine-glycine tripeptide [extracellular space] → ADP [cytosol] + H+ [cytosol] + Lysine-glutamine-glycine tripeptide [cytosol] + Phosphate [cytosol]. Tripeptide transport, encoded by NP_bin_60_GM001470.
- ATP [cytosol] + H2O [cytosol] + Maltoheptaose [extracellular space] → ADP [cytosol] + H+ [cytosol] + Maltoheptaose [cytosol] + Phosphate [cytosol]. MALTHPabc, no gene assigned.
- ATP [cytosol] + H2O [cytosol] + Mannotetraose [extracellular space] → ADP [cytosol] + H+ [cytosol] + Mannotetraose [cytosol] + Phosphate [cytosol]. Mannotetraose transport via ABC transporter, no gene assigned.
- ATP [cytosol] + H2O [cytosol] + D-Methionine [extracellular space] → ADP [cytosol] + H+ [cytosol] + D-Methionine [cytosol] + Phosphate [cytosol]. D-methionine transport via ABC system, encoded by NP_bin_60_GM000299.
- Magnesium [cytosol] ⇌ Magnesium [extracellular space]. Magnesium transport in/out via permease (no H+), encoded by NP_bin_60_GM000140 or NP_bin_60_GM000641 or NP_bin_60_GM001252.
- ATP [cytosol] + H2O [cytosol] + Manganese [extracellular space] → ADP [cytosol] + H+ [cytosol] + Manganese [cytosol] + Phosphate [cytosol]. Manganese transport via ABC system (EC 3.6.3.35), encoded by NP_bin_60_GM000803 or (NP_bin_60_GM001270 and NP_bin_60_GM001271 and NP_bin_60_GM001272) or (NP_bin_60_GM000543 and NP_bin_60_GM000544 and NP_bin_60_GM000545 and NP_bin_60_GM000546).
- 4 H+ [cytosol] + Sodium [cytosol] + NADH [cytosol] + Ubiquinone-8 [cytosol] → 3 H+ [periplasm] + Sodium [periplasm] + NAD+ [cytosol] + Ubiquinol-8 [cytosol]. NADH: quinone oxidoreductas, NQR-type, encoded by NP_bin_60_GM000130 and NP_bin_60_GM000131 and NP_bin_60_GM000133 and NP_bin_60_GM000134 and NP_bin_60_GM000135.
- Nickel [cytosol] ⇌ Nickel [extracellular space]. Nickel transport in/out via permease(noH+), encoded by NP_bin_60_GM000641.
- ATP [cytosol] + H2O [cytosol] + Phosphate [extracellular space] → ADP [cytosol] + H+ [cytosol] + 2 Phosphate [cytosol]. Phosphate transport via ABC system (EC 3.6.3.27), encoded by NP_bin_60_GM000797 or NP_bin_60_GM000798 or (NP_bin_60_GM000797 and NP_bin_60_GM000799).
- H2O [cytosol] + Sodium [cytosol] + Diphosphate [cytosol] → H+ [cytosol] + Sodium [extracellular space] + 2 Phosphate [cytosol]. Inorganic diphosphatase (sodium translocation), encoded by NP_bin_60_GM001400.
- ATP [cytosol] + H2O [cytosol] + Diphosphate [extracellular space] → ADP [cytosol] + H+ [cytosol] + Phosphate [cytosol] + Diphosphate [cytosol]. Diphosphate transport in via ABC system, encoded by NP_bin_60_GM000797 and NP_bin_60_GM000799.
- H+ [extracellular space] + Riboflavin C17H20N4O6 [extracellular space] → H+ [cytosol] + Riboflavin C17H20N4O6 [cytosol]. Riboflavin transport in via proton symport, no gene assigned.
- ATP [cytosol] + H2O [cytosol] + Serine-glutamine-glycine tripeptide [extracellular space] → ADP [cytosol] + H+ [cytosol] + Phosphate [cytosol] + Serine-glutamine-glycine tripeptide [cytosol]. Tripeptide transport, encoded by NP_bin_60_GM001470.
- ATP [cytosol] + H2O [cytosol] + Iron bound extracellular staphyloferrin B [extracellular space] → ADP [cytosol] + Fe2+ [cytosol] + H+ [cytosol] + Phosphate [cytosol] + Staphyloferrin B [cytosol]. Siderophore Mediated Iron Acquisition: Staphyloferrin A transport via ABC, encoded by NP_bin_60_GM001193.
- ATP [cytosol] + H2O [cytosol] + Iron bound extracellular staphyloferrin A [extracellular space] → ADP [cytosol] + Fe2+ [cytosol] + H+ [cytosol] + Phosphate [cytosol] + Staphyloferrin A [cytosol]. Siderophore Mediated Iron Acquisition: Staphyloferrin B transport via ABC, encoded by NP_bin_60_GM001193.
- ATP [cytosol] + H2O [cytosol] + Staphyloferrin A [cytosol] → ADP [cytosol] + H+ [cytosol] + Phosphate [cytosol] + Staphyloferrin A [extracellular space]. Siderophore Mediated Iron Acquisition: Staphyloferrin A export, encoded by NP_bin_60_GM001193.
- H+ [extracellular space] + Thymidine [extracellular space] → H+ [cytosol] + Thymidine [cytosol]. Thymidine transport in via proton symport, encoded by NP_bin_60_GM000138.
- H+ [extracellular space] + L-Tryptophan [extracellular space] → H+ [cytosol] + L-Tryptophan [cytosol]. L tryptophan reversible transport via proton symport, no gene assigned.
- H+ [periplasm] + Tetradecanoate (n-C14:0) [periplasm] → H+ [cytosol] + Tetradecanoate (n-C14:0) [cytosol]. Tetradecanoate transport via proton symport, no gene assigned.
- H+ [extracellular space] + L-Valine [extracellular space] → H+ [cytosol] + L-Valine [cytosol]. L valine reversible transport via proton symport, no gene assigned.
- ATP [cytosol] + H2O [cytosol] + Zinc [extracellular space] → ADP [cytosol] + H+ [cytosol] + Phosphate [cytosol] + Zinc [cytosol]. Zinc transport via ABC system (EC 3.6.3.5), encoded by NP_bin_60_GM001270 and NP_bin_60_GM001271 and NP_bin_60_GM001272.
- Co2+ [cytosol] ⇌ Co2+ [extracellular space]. Cobalt (Co+2) transport via diffusion (extracellular to cytoplasm), encoded by NP_bin_60_GM000641 or NP_bin_60_GM001252.
- ATP [cytosol] + Co2+ [extracellular space] + H2O [cytosol] → ADP [cytosol] + Co2+ [cytosol] + H+ [cytosol] + Phosphate [cytosol]. Cobalt transport via ABC system, encoded by NP_bin_60_GM001921.
Boundary reactions, extracellular space, both ways: Methanethiol.
Boundary reactions, cytosol, both ways: Hydrogen.
Boundary reactions, cytosol, leaves the system: Staphyloferrin B.
Boundary reactions, extracellular space, leaves the system: Folate.

Subsystem: Transport